One subsystem of KBase model GCF_000020965.1, a genome-scale metabolic model of Dictyoglomus thermophilum H-6-12: 6 reactions and 4 genes.
The model file names no subsystems; reactions are grouped by the subsystem or pathway that their identifiers have in BiGG, VMH, KEGG or MetaCyc, so a group may be only a fragment of its pathway.

- ATP + Toxopyrimidine <-> ADP + H+ + 4-Amino-5-phosphomethyl-2-methylpyrimidine in the cytosol. ATP:4-amino-5-hydroxymethyl-2-methylpyrimidine 5-phosphotransferase (EC 2.7.1.49), encoded by DICTH_RS07505.
- ATP + H+ + 4-Amino-5-phosphomethyl-2-methylpyrimidine <-> ADP + 4-Amino-2-methyl-5-diphosphomethylpyrimidine in the cytosol. ATP:4-amino-2-methyl-5-phosphomethylpyrimidine phosphotransferase (EC 2.7.4.7), encoded by DICTH_RS07505.
- 4-Methyl-5--2-phosphoethyl-thiazole + 4-Amino-2-methyl-5-diphosphomethylpyrimidine <-> PPi + Thiamine phosphate in the cytosol. 2-methyl-4-amino-5-hydroxymethylpyrimidine-diphosphate:4-methyl-5-(2-phosphoethyl)-thiazole 2-methyl-4-aminopyridine-5-methenyltransferase (EC 2.5.1.3), encoded by DICTH_RS07495.
- ATP + H+ + Thiamine phosphate -> ADP + TPP in the cytosol. ATP:thiamin-phosphate phosphotransferase (EC 2.7.4.16), no gene assigned.
- ATP + Thiamin <-> AMP + TPP + H+ in the cytosol. ATP:thiamine diphosphotransferase (EC 2.7.6.2), encoded by DICTH_RS05565.
- Pyruvate + H+ + Glyceraldehyde3-phosphate -> CO2 + 1-deoxy-D-xylulose5-phosphate in the cytosol. 1-Deoxy-D-xylulose-5-phosphate pyruvate-lyase (carboxylating) (EC 2.2.1.7), encoded by DICTH_RS04340.

Genes: DICTH_RS07495, DICTH_RS07505, DICTH_RS05565, DICTH_RS04340

Subsystem: Thiamine metabolism